# Glycerolipid metabolism - Mannheimia haemolytica D153
KEGG pathway mhae00561
Organism: Mannheimia haemolytica D153 (Prokaryotes > Bacteria > other Gammaproteobacteria > Mannheimia)
Projected from a reference pathway through KEGG orthologs, so not all of it need apply to this organism.
Class: Metabolism > Lipid metabolism

[Reactions]
sn-Glycerol 3-phosphate => 1-Acyl-sn-glycerol 3-phosphate. sn-Glycerol 3-phosphate + Acyl-CoA <=> 1-Acyl-sn-glycerol 3-phosphate + CoA (R00851, EC 2.3.1.15). Catalysed by glycerol-3-phosphate O-acyltransferase: F382_11820.
1-Acyl-sn-glycerol 3-phosphate => Phosphatidate. Phosphatidate + CoA <=> 1-Acyl-sn-glycerol 3-phosphate + Acyl-CoA (R02241, EC 2.3.1.51). Catalysed by 1-acyl-sn-glycerol-3-phosphate acyltransferase: F382_08725.
Glycerol => sn-Glycerol 3-phosphate. ATP + Glycerol <=> ADP + sn-Glycerol 3-phosphate (R00847, EC 2.7.1.30). Catalysed by glycerol kinase: glpK (F382_07425).
Acyl phosphate + sn-Glycerol 3-phosphate => 1-Acyl-sn-glycerol 3-phosphate. Acyl phosphate + sn-Glycerol 3-phosphate <=> 1-Acyl-sn-glycerol 3-phosphate + Orthophosphate (R12241, EC 2.3.1.275). Catalysed by acyl phosphate:glycerol-3-phosphate acyltransferase: F382_03745.
1,2-Diacyl-sn-glycerol => Phosphatidate. ATP + 1,2-Diacyl-sn-glycerol <=> ADP + Phosphatidate (R02240, EC 2.7.1.107). Catalysed by diacylglycerol kinase (ATP): F382_01605.
Glycerone => Glycerone phosphate. Phosphoenolpyruvate + Glycerone <=> Pyruvate + Glycerone phosphate (R01012, EC 2.7.1.121). Catalysed by phosphoenolpyruvate---glycerone phosphotransferase subunit DhaK: F382_04560; phosphoenolpyruvate---glycerone phosphotransferase subunit DhaL: F382_04565; phosphoenolpyruvate---glycerone phosphotransferase subunit DhaM: F382_04570.
D-Glycerate => 2-Phospho-D-glycerate. D-Glycerate + ATP <=> 2-Phospho-D-glycerate + ADP (R08572, EC 2.7.1.165). Catalysed by glycerate 2-kinase: F382_08655.
Glycerol <=> D-Glyceraldehyde. Glycerol + NADP+ <=> D-Glyceraldehyde + NADPH + H+ (R01041, EC 1.1.1.2). Catalysed by alcohol dehydrogenase (NADP+): F382_06455.
Acyl-[acyl-carrier protein] => Acyl phosphate. Acyl-[acyl-carrier protein] + Orthophosphate <=> Acyl phosphate + Acyl-carrier protein (R12240, EC 2.3.1.274). Catalysed by phosphate acyltransferase: F382_09815.
